Beta oxidation of even-chain fatty acids (mitochondrial) in Homo sapiens
Subsystem of Generic genome-scale metabolic model of Homo sapiens (QuantitativeBiology/ai-hackathon-humangem), a genome-scale metabolic model of Homo sapiens. It holds 57 reactions and 15 genes.

reaction | equation | compartment | EC | gene rule | PMID
MAR03107: medium-chain acyl-CoA dehydrogenase (docosanoyl-CoA) | docosanoyl-CoA + FAD => (2E)-docosenoyl-CoA + FADH2 | mitochondria | 1.3.8.7, 1.3.8.8, 1.3.8.9, 1.3.99.- | ACADVL or ACADL or ACAD9 or ACAD11 | 21237683
MAR03108: hydroxyacyl-CoA dehydrogenase trifunctional multienzyme complex ((2E)-docosenoyl-CoA) | (2E)-docosenoyl-CoA + H2O => 3-hydroxydocosanoyl-CoA | mitochondria | 4.2.1.17 | HADHA | -
MAR03109: 3-hydroxyacyl-CoA dehydrogenase (3-hydroxydocosanoyl-CoA) | 3-hydroxydocosanoyl-CoA + NAD+ => 3-oxodocosanoyl-CoA + H+ + NADH | mitochondria | 1.1.1.35, 1.1.1.211 | HSD17B10 and HADHA and HADH | -
MAR03110: acetyl-CoA C-acyltransferase (3-oxodocosanoyl-CoA) | 3-oxodocosanoyl-CoA + CoA => acetyl-CoA + eicosanoyl-CoA | mitochondria | 2.3.1.16, 1.1.1.211 | HADHA and HADHB and ACAA2 | -
MAR03111: medium-chain acyl-CoA dehydrogenase (eicosanoyl-CoA) | eicosanoyl-CoA + FAD => (2E)-eicosenoyl-CoA + FADH2 | mitochondria | 1.3.8.7, 1.3.8.8, 1.3.8.9, 1.3.99.- | ACADVL or ACADL or ACAD9 or ACAD11 | 21237683
MAR03112: hydroxyacyl-CoA dehydrogenase trifunctional multienzyme complex ((2E)-eicosenoyl-CoA) | (2E)-eicosenoyl-CoA + H2O => 3-hydroxyeicosanoyl-CoA | mitochondria | 4.2.1.17 | HADHA | -
MAR03113: 3-hydroxyacyl-CoA dehydrogenase (3-hydroxyeicosanoyl-CoA) | 3-hydroxyeicosanoyl-CoA + NAD+ => 3-oxoeicosanoyl-CoA + H+ + NADH | mitochondria | 1.1.1.35, 1.1.1.211 | HSD17B10 and HADHA and HADH | -
MAR03114: acetyl-CoA C-acyltransferase (3-oxoeicosanoyl-CoA) | 3-oxoeicosanoyl-CoA + CoA => acetyl-CoA + stearoyl-CoA | mitochondria | 2.3.1.16, 1.1.1.211 | HADHA and HADHB and ACAA2 | -
MAR03115: medium-chain acyl-CoA dehydrogenase (stearoyl-CoA) | FAD + stearoyl-CoA => (2E)-octadecenoyl-CoA + FADH2 | mitochondria | 1.3.8.7, 1.3.8.8, 1.3.8.9, 1.3.99.- | ACADVL or ACADL or ACADM or ACAD9 | 20490924
MAR03116: hydroxyacyl-CoA dehydrogenase trifunctional multienzyme complex ((2E)-octadecenoyl-CoA) | (2E)-octadecenoyl-CoA + H2O => 3-hydroxyoctadecanoyl-CoA | mitochondria | 4.2.1.17 | HADHA | 20490924
MAR03117: 3-hydroxyacyl-CoA dehydrogenase (3-hydroxyoctadecanoyl-CoA) | 3-hydroxyoctadecanoyl-CoA + NAD+ => 3-oxooctadecanoyl-CoA + H+ + NADH | mitochondria | 1.1.1.35, 1.1.1.211 | HSD17B10 and HADHA and HADH | 20490924
MAR03118: acetyl-CoA C-acyltransferase (3-oxooctadecanoyl-CoA) | 3-oxooctadecanoyl-CoA + CoA => acetyl-CoA + palmitoyl-CoA | mitochondria | 2.3.1.16, 1.1.1.211 | HADHA and HADHB and ACAA2 | 20490924
MAR03121: palmitoyl-CoA:electron-transfer flavoprotein 2,3-oxidoreductase | FAD + palmitoyl-CoA => (2E)-hexadecenoyl-CoA + FADH2 | mitochondria | 1.3.8.7, 1.3.8.8, 1.3.8.9, 1.3.99.- | ACADVL or ACADL or ACADM or ACAD9 | 13295225, 1540149, 17603022, 1774065, 3597357, 6240978, 7876265
MAR03122: (S)-3-Hydroxyhexadecanoyl-CoA hydro-lyase | (2E)-hexadecenoyl-CoA + H2O => (S)-3-hydroxyhexadecanoyl-CoA | mitochondria | 4.2.1.17 | HADHA | 8012501, 8188243, 1550553
MAR03123: (S)-3-Hydroxyhexadecanoyl-CoA:NAD+ oxidoreductase | (S)-3-hydroxyhexadecanoyl-CoA + NAD+ => 3-oxopalmitoyl-CoA + H+ + NADH | mitochondria | 1.1.1.35, 1.1.1.211 | HSD17B10 and HADHA and HADH | 10231530, 10329704, 1550553, 1651711, 7150615, 8188243, 8687463, 9553139
MAR03125: myristoyl-CoA:acetylCoA C-myristoyltransferase | 3-oxopalmitoyl-CoA + CoA => acetyl-CoA + myristoyl-CoA | mitochondria | 2.3.1.16, 1.1.1.211 | HADHA and HADHB and ACAA2 | 10706581, 1121274, 1679347, 3194209, 6378901, 8241273
MAR03128: tetradecanoyl-CoA:electron-transfer flavoprotein 2,3-oxidoreductase | FAD + myristoyl-CoA => (2E)-tetradecenoyl-CoA + FADH2 | mitochondria | 1.3.8.7, 1.3.8.8, 1.3.8.9, 1.3.99.-, 1.3.3.6 | ACADVL or ACOX3 or ACADL or ACADM or ACOX1 or ACAD9 | 13295225, 1540149, 17603022, 1774065, 3597357, 6240978, 7876265
MAR03129: (S)-3-Hydroxytetradecanoyl-CoA hydro-lyase | (2E)-tetradecenoyl-CoA + H2O => (S)-3-hydroxytetradecanoyl-CoA | mitochondria | 4.2.1.17 | HADHA | 8012501, 8188243, 1550553
MAR03130: (S)-3-Hydroxytetradecanoyl-CoA:NAD+ oxidoreductase | (S)-3-hydroxytetradecanoyl-CoA + NAD+ => 3-oxotetradecanoyl-CoA + H+ + NADH | mitochondria | 1.1.1.35, 1.1.1.211 | HSD17B10 and HADHA and HADH | 10231530, 10329704, 1550553, 1651711, 7150615, 8188243, 8687463, 9553139, 1550553
MAR03132: Lauroyl-CoA:acetyl-CoA C-acyltransferase | 3-oxotetradecanoyl-CoA + CoA => acetyl-CoA + lauroyl-CoA | mitochondria | 2.3.1.16, 1.1.1.211 | HADHA and HADHB and ACAA2 | 1121274, 1679347, 3194209, 6378901, 8241273, 1550553
MAR03135: lauroyl-CoA:electron-transfer flavoprotein 2,3-oxidoreductase | FAD + lauroyl-CoA => (2E)-dodecenoyl-CoA + FADH2 | mitochondria | 1.3.8.7, 1.3.8.8, 1.3.8.9, 1.3.99.-, 1.3.3.6 | ACADVL or ACADL or ACADM or ACAD9 | 13295225, 1540149, 17603022, 1774065, 3597357, 6240978, 7876265
MAR03136: (S)-3-Hydroxydodecanoyl-CoA hydro-lyase | (2E)-dodecenoyl-CoA + H2O => (S)-3-hydroxydodecanoyl-CoA | mitochondria | 1.3.3.6, 4.2.1.17 | HADHA or ECHS1 | 17603022, 1774065, 3597357, 6240978, 7876265, 8012501, 8188243, 13295248
MAR03137: (S)-3-hydroxydodecanoyl-CoA:NAD+ oxidoreductase | (S)-3-hydroxydodecanoyl-CoA + NAD+ => 3-oxododecanoyl-CoA + H+ + NADH | mitochondria | 1.1.1.35, 1.1.1.211 | HSD17B10 and HADHA and HADH | 10231530, 10329704, 1550553, 1651711, 7150615, 8188243, 8687463, 9553139, 8687463
MAR03139: Decanoyl-CoA:acetyl-CoA C-acyltransferase | 3-oxododecanoyl-CoA + CoA => acetyl-CoA + decanoyl-CoA | mitochondria | 2.3.1.16, 1.1.1.211 | HADHA and HADHB and ACAA2 | 1121274, 1679347, 3194209, 6378901, 8241273, 1550553
MAR03142: decanoyl-CoA:electron-transfer flavoprotein 2,3-oxidoreductase | decanoyl-CoA + FAD => (2E)-decenoyl-CoA + FADH2 | mitochondria | 1.3.8.7, 1.3.99.-, 1.3.3.6 | ACOX3 or ACOX1 or ACADM or ACAD9 | 13295225, 3597357, 17603022, 1774065, 6240978, 7876265
MAR03143: (S)-Hydroxydecanoyl-CoA hydro-lyase | (2E)-decenoyl-CoA + H2O => (S)-hydroxydecanoyl-CoA | mitochondria | 4.2.1.17 | HADHA or ECHS1 | 8012501, 8188243, 13295248
MAR03144: (S)-hydroxydecanoyl-CoA:NAD+ oxidoreductase | (S)-hydroxydecanoyl-CoA + NAD+ => 3-oxodecanoyl-CoA + H+ + NADH | mitochondria | 1.1.1.35, 1.1.1.211 | HSD17B10 and HADHA and HADH | 10231530, 10329704, 1550553, 1651711, 7150615, 8188243, 8687463, 9553139, 8687463
MAR03146: Octanoyl-CoA:acetyl-CoA C-acyltransferase | 3-oxodecanoyl-CoA + CoA => acetyl-CoA + octanoyl-CoA | mitochondria | 2.3.1.16, 1.1.1.211 | HADHA and HADHB and ACAA2 | 1121274, 1679347, 3194209, 6378901, 8241273, 1550553
MAR03149: octanoyl-CoA:electron-transfer flavoprotein 2-oxidoreductase | FAD + octanoyl-CoA => (2E)-octenoyl-CoA + FADH2 | mitochondria | 1.3.8.7, 1.3.99.-, 1.3.3.6 | ACOX3 or ACOX1 or ACADM or ACAD9 | 17603022, 1774065, 13295225, 3597357, 6240978, 7876265
MAR03150: (S)-Hydroxyoctanoyl-CoA hydro-lyase | (2E)-octenoyl-CoA + H2O => (S)-hydroxyoctanoyl-CoA | mitochondria | 4.2.1.17 | HADHA or ECHS1 | 8012501, 8188243, 13295248
MAR03151: (S)-hydroxyoctanoyl-CoA:NAD+ oxidoreductase | (S)-hydroxyoctanoyl-CoA + NAD+ => 3-oxooctanoyl-CoA + H+ + NADH | mitochondria | 1.1.1.35, 1.1.1.211 | HSD17B10 and HADHA and HADH | 10231530, 10329704, 1550553, 1651711, 7150615, 8188243, 8687463, 9553139, 8687463
MAR03153: Hexanoyl-CoA:acetyl-CoA C-acyltransferase | 3-oxooctanoyl-CoA + CoA => acetyl-CoA + hexanoyl-CoA | mitochondria | 2.3.1.16, 1.1.1.211 | HADHA and HADHB and ACAA2 | 1121274, 1679347, 3194209, 6378901, 8241273, 1550553
MAR03156: hexanoyl-CoA:electron-transfer flavoprotein 2,3-oxidoreductase | FAD + hexanoyl-CoA => (2E)-hexenoyl-CoA + FADH2 | mitochondria | 1.3.8.5, 1.3.3.6 | ACOX3 or ACOX1 or ACADSB | 13295225, 3597357, 17603022, 1774065, 6240978, 7876265
MAR03157: (S)-Hydroxyhexanoyl-CoA hydro-lyase | (2E)-hexenoyl-CoA + H2O => (S)-hydroxyhexanoyl-CoA | mitochondria | 4.2.1.17 | HADHA or ECHS1 | 8012501, 8188243, 13295248
MAR03158: (S)-hydroxyhexanoyl-CoA:NAD+ oxidoreductase | (S)-hydroxyhexanoyl-CoA + NAD+ => 3-oxohexanoyl-CoA + H+ + NADH | mitochondria | 1.1.1.35, 1.1.1.211 | HSD17B10 and HADHA and HADH | 10231530, 10329704, 1550553, 1651711, 7150615, 8188243, 8687463, 9553139, 8687463
MAR03160: butanoyl-CoA:acetyl-CoA C-butanoyltransferase | 3-oxohexanoyl-CoA + CoA => acetyl-CoA + butyryl-CoA | mitochondria | 2.3.1.16, 1.1.1.211 | HADHA and HADHB and ACAA2 | 10806397, 1121274, 1679347, 1735445, 1979337, 2048733, 3194209, 6378901, 8241273, 1550553
MAR03398: enoyl-CoA hydratase ((9E)-tetradecenoyl-CoA) | (9E)-tetradecenoyl-CoA + 6 CoA + 5 FAD + 6 H2O + 6 NAD+ => 7 acetyl-CoA + 5 FADH2 + 6 H+ + 6 NADH | mitochondria | 4.2.1.17, 1.1.1.35, 1.1.1.211, 1.3.8.7, 1.3.8.8, 1.3.8.9, 2.3.1.16 | ACAA1 or HSD17B10 or ACADVL or HADHA or ACADL or ACADM or ECHS1 or HADHB or HADH or ACAA2 or ACAD9 | -
MAR03406: enoyl-CoA hydratase ((13Z)-octadecenoyl-CoA) | (13Z)-octadecenoyl-CoA + 8 CoA + 7 FAD + 8 H2O + 8 NAD+ => 9 acetyl-CoA + 7 FADH2 + 8 H+ + 8 NADH | mitochondria | 4.2.1.17, 1.1.1.35, 1.1.1.211, 1.3.8.7, 1.3.8.8, 1.3.8.9, 2.3.1.16 | ACAA1 or HSD17B10 or ACADVL or HADHA or ACADL or ACADM or ECHS1 or HADHB or HADH or ACAA2 or ACAD9 | -
MAR03407: enoyl-CoA hydratase ((9E)-octadecenoyl-CoA) | (9E)-octadecenoyl-CoA + 8 CoA + 7 FAD + 8 H2O + 8 NAD+ => 9 acetyl-CoA + 7 FADH2 + 8 H+ + 8 NADH | mitochondria | 4.2.1.17, 1.1.1.35, 1.1.1.211, 1.3.8.7, 1.3.8.8, 1.3.8.9, 2.3.1.16 | ACAA1 or HSD17B10 or ACADVL or HADHA or ACADL or ACADM or ECHS1 or HADHB or HADH or ACAA2 or ACAD9 | -
MAR03408: enoyl-CoA hydratase ((7Z)-octadecenoyl-CoA) | (7Z)-octadecenoyl-CoA + 8 CoA + 7 FAD + 8 H2O + 8 NAD+ => 9 acetyl-CoA + 7 FADH2 + 8 H+ + 8 NADH | mitochondria | 4.2.1.17, 1.1.1.35, 1.1.1.211, 1.3.8.7, 1.3.8.8, 1.3.8.9, 2.3.1.16 | ACAA1 or HSD17B10 or ACADVL or HADHA or ACADL or ACADM or ECHS1 or HADHB or HADH or ACAA2 or ACAD9 | -
MAR03409: enoyl-CoA hydratase ((6Z,9Z)-octadecadienoyl-CoA) | (6Z,9Z)-octadecadienoyl-CoA + 8 CoA + 6 FAD + 8 H2O + 8 NAD+ => 9 acetyl-CoA + 6 FADH2 + 8 H+ + 8 NADH | mitochondria | 4.2.1.17, 1.1.1.35, 1.1.1.211, 1.3.8.7, 1.3.8.8, 1.3.8.9, 2.3.1.16 | ACAA1 or HSD17B10 or ACADVL or HADHA or ACADL or ACADM or ECHS1 or HADHB or HADH or ACAA2 or ACAD9 | -
MAR03411: enoyl-CoA hydratase (9-eicosenoyl-CoA) | 9-eicosenoyl-CoA + 9 CoA + 8 FAD + 9 H2O + 9 NAD+ => 10 acetyl-CoA + 8 FADH2 + 9 H+ + 9 NADH | mitochondria | 4.2.1.17, 1.1.1.35, 1.1.1.211, 1.3.8.7, 1.3.8.8, 1.3.8.9, 2.3.1.16 | ACAA1 or HSD17B10 or ACADVL or HADHA or ACADL or ACADM or ECHS1 or HADHB or HADH or ACAA2 or ACAD9 | -
MAR03413: enoyl-CoA hydratase ((8Z,11Z)-eicosadienoyl-CoA) | (8Z,11Z)-eicosadienoyl-CoA + 9 CoA + 7 FAD + 9 H2O + 9 NAD+ => 10 acetyl-CoA + 7 FADH2 + 9 H+ + 9 NADH | mitochondria | 4.2.1.17, 1.1.1.35, 1.1.1.211, 1.3.8.7, 1.3.8.8, 1.3.8.9, 2.3.1.16 | ACAA1 or HSD17B10 or ACADVL or HADHA or ACADL or ACADM or ECHS1 or HADHB or HADH or ACAA2 or ACAD9 | -
MAR03414: enoyl-CoA hydratase ((5Z,8Z,11Z)-eicosatrienoyl-CoA) | (5Z,8Z,11Z)-eicosatrienoyl-CoA + 9 CoA + 6 FAD + 9 H2O + 9 NAD+ => 10 acetyl-CoA + 6 FADH2 + 9 H+ + 9 NADH | mitochondria | 4.2.1.17, 1.1.1.35, 1.1.1.211, 1.3.8.7, 1.3.8.8, 1.3.8.9, 2.3.1.16 | ACAA1 or HSD17B10 or ACADVL or HADHA or ACADL or ACADM or ECHS1 or HADHB or HADH or ACAA2 or ACAD9 | -
MAR03416: enoyl-CoA hydratase ((11Z)-docosenoyl-CoA) | (11Z)-docosenoyl-CoA + 10 CoA + 9 FAD + 10 H2O + 10 NAD+ => 11 acetyl-CoA + 9 FADH2 + 10 H+ + 10 NADH | mitochondria | 4.2.1.17, 1.1.1.35, 1.1.1.211, 1.3.8.7, 1.3.8.8, 1.3.8.9, 2.3.1.16 | ACAA1 or HSD17B10 or ACADVL or HADHA or ACADL or ACADM or ECHS1 or HADHB or HADH or ACAA2 or ACAD9 | -
MAR03421: enoyl-CoA hydratase ((7Z,10Z,13Z,16Z)-docosatetraenoyl-CoA) | (7Z,10Z,13Z,16Z)-docosatetraenoyl-CoA + 10 CoA + 6 FAD + 10 H2O + 10 NAD+ => 11 acetyl-CoA + 6 FADH2 + 10 H+ + 10 NADH | mitochondria | 4.2.1.17, 1.1.1.35, 1.1.1.211, 1.3.8.7, 1.3.8.8, 1.3.8.9, 2.3.1.16 | ACAA1 or HSD17B10 or ACADVL or HADHA or ACADL or ACADM or ECHS1 or HADHB or HADH or ACAA2 or ACAD9 | -
MAR03423: enoyl-CoA hydratase ((11Z,14Z)-eicosadienoyl-CoA) | (11Z,14Z)-eicosadienoyl-CoA + 9 CoA + 7 FAD + 9 H2O + 9 NAD+ => 10 acetyl-CoA + 7 FADH2 + 9 H+ + 9 NADH | mitochondria | 4.2.1.17, 1.1.1.35, 1.1.1.211, 1.3.8.7, 1.3.8.8, 1.3.8.9, 2.3.1.16 | ACAA1 or HSD17B10 or ACADVL or HADHA or ACADL or ACADM or ECHS1 or HADHB or HADH or ACAA2 or ACAD9 | -
MAR03424: enoyl-CoA hydratase ((13Z,16Z)-docosadienoyl-CoA) | (13Z,16Z)-docosadienoyl-CoA + 10 CoA + 8 FAD + 10 H2O + 10 NAD+ => 11 acetyl-CoA + 8 FADH2 + 10 H+ + 10 NADH | mitochondria | 4.2.1.17, 1.1.1.35, 1.1.1.211, 1.3.8.7, 1.3.8.8, 1.3.8.9, 2.3.1.16 | ACAA1 or HSD17B10 or ACADVL or HADHA or ACADL or ACADM or ECHS1 or HADHB or HADH or ACAA2 or ACAD9 | -
MAR03425: enoyl-CoA hydratase (10,13,16-docosatrienoyl-CoA) | 10,13,16-docosatrienoyl-CoA + 10 CoA + 7 FAD + 10 H2O + 10 NAD+ => 11 acetyl-CoA + 7 FADH2 + 10 H+ + 10 NADH | mitochondria | 4.2.1.17, 1.1.1.35, 1.1.1.211, 1.3.8.7, 1.3.8.8, 1.3.8.9, 2.3.1.16 | ACAA1 or HSD17B10 or ACADVL or HADHA or ACADL or ACADM or ECHS1 or HADHB or HADH or ACAA2 or ACAD9 | -
MAR03427: enoyl-CoA hydratase ((8Z,11Z,14Z,17Z)-eicosatetraenoyl-CoA) | (8Z,11Z,14Z,17Z)-eicosatetraenoyl-CoA + 9 CoA + 5 FAD + 9 H2O + 9 NAD+ => 10 acetyl-CoA + 5 FADH2 + 9 H+ + 9 NADH | mitochondria | 4.2.1.17, 1.1.1.35, 1.1.1.211, 1.3.8.7, 1.3.8.8, 1.3.8.9, 2.3.1.16 | ACAA1 or HSD17B10 or ACADVL or HADHA or ACADL or ACADM or ECHS1 or HADHB or HADH or ACAA2 or ACAD9 | -
MAR03428: enoyl-CoA hydratase ((5Z,8Z,11Z,14Z,17Z)-eicosapentaenoyl-CoA) | (5Z,8Z,11Z,14Z,17Z)-eicosapentaenoyl-CoA + 9 CoA + 4 FAD + 9 H2O + 9 NAD+ => 10 acetyl-CoA + 4 FADH2 + 9 H+ + 9 NADH | mitochondria | 4.2.1.17, 1.1.1.35, 1.1.1.211, 1.3.8.7, 1.3.8.8, 1.3.8.9, 2.3.1.16 | ACAA1 or HSD17B10 or ACADVL or HADHA or ACADL or ACADM or ECHS1 or HADHB or HADH or ACAA2 or ACAD9 | -
MAR03429: enoyl-CoA hydratase ((7Z,10Z,13Z,16Z,19Z)-docosapentaenoyl-CoA) | (7Z,10Z,13Z,16Z,19Z)-docosapentaenoyl-CoA + 10 CoA + 5 FAD + 10 H2O + 10 NAD+ => 11 acetyl-CoA + 5 FADH2 + 10 H+ + 10 NADH | mitochondria | 4.2.1.17, 1.1.1.35, 1.1.1.211, 1.3.8.7, 1.3.8.8, 1.3.8.9, 2.3.1.16 | ACAA1 or HSD17B10 or ACADVL or HADHA or ACADL or ACADM or ECHS1 or HADHB or HADH or ACAA2 or ACAD9 | -
MAR03430: enoyl-CoA hydratase ((4Z,7Z,10Z,13Z,16Z,19Z)-docosahexaenoyl-CoA) | (4Z,7Z,10Z,13Z,16Z,19Z)-docosahexaenoyl-CoA + 10 CoA + 4 FAD + 10 H2O + 10 NAD+ => 11 acetyl-CoA + 4 FADH2 + 10 H+ + 10 NADH | mitochondria | 4.2.1.17, 1.1.1.35, 1.1.1.211, 1.3.8.7, 1.3.8.8, 1.3.8.9, 2.3.1.16 | ACAA1 or HSD17B10 or ACADVL or HADHA or ACADL or ACADM or ECHS1 or HADHB or HADH or ACAA2 or ACAD9 | -
MAR03431: enoyl-CoA hydratase ((11Z,14Z,17Z)-eicosatrienoyl-CoA) | (11Z,14Z,17Z)-eicosatrienoyl-CoA + 9 CoA + 6 FAD + 9 H2O + 9 NAD+ => 10 acetyl-CoA + 6 FADH2 + 9 H+ + 9 NADH | mitochondria | 4.2.1.17, 1.1.1.35, 1.1.1.211, 1.3.8.7, 1.3.8.8, 1.3.8.9, 2.3.1.16 | ACAA1 or HSD17B10 or ACADVL or HADHA or ACADL or ACADM or ECHS1 or HADHB or HADH or ACAA2 or ACAD9 | -
MAR03432: enoyl-CoA hydratase (13,16,19-docosatrienoyl-CoA) | 13,16,19-docosatrienoyl-CoA + 10 CoA + 7 FAD + 10 H2O + 10 NAD+ => 11 acetyl-CoA + 7 FADH2 + 10 H+ + 10 NADH | mitochondria | 4.2.1.17, 1.1.1.35, 1.1.1.211, 1.3.8.7, 1.3.8.8, 1.3.8.9, 2.3.1.16 | ACAA1 or HSD17B10 or ACADVL or HADHA or ACADL or ACADM or ECHS1 or HADHB or HADH or ACAA2 or ACAD9 | -
MAR03433: enoyl-CoA hydratase (10,13,16,19-docosatetraenoyl-CoA) | 10,13,16,19-docosatetraenoyl-CoA + 10 CoA + 6 FAD + 10 H2O + 10 NAD+ => 11 acetyl-CoA + 6 FADH2 + 10 H+ + 10 NADH | mitochondria | 4.2.1.17, 1.1.1.35, 1.1.1.211, 1.3.8.7, 1.3.8.8, 1.3.8.9, 2.3.1.16 | ACAA1 or HSD17B10 or ACADVL or HADHA or ACADL or ACADM or ECHS1 or HADHB or HADH or ACAA2 or ACAD9 | -
MAR09719: enoyl-CoA hydratase ((6Z,9Z,12Z,15Z)-octadecatetraenoyl-CoA) | (6Z,9Z,12Z,15Z)-octadecatetraenoyl-CoA + 8 CoA + 4 FAD + 8 H2O + 8 NAD+ => 9 acetyl-CoA + 4 FADH2 + 8 H+ + 8 NADH | mitochondria | 4.2.1.17, 1.1.1.35, 1.1.1.211, 1.3.8.7, 1.3.8.8, 1.3.8.9, 2.3.1.16 | ACAA1 or HSD17B10 or ACADVL or HADHA or ACADL or ACADM or ECHS1 or HADHB or HADH or ACAA2 or ACAD9 | -

Genes: ACADVL, ACADL, ACAD9, ACAD11, HADHA, HSD17B10, HADH, HADHB, ACAA2, ACADM, ACOX3, ACOX1, ECHS1, ACADSB, ACAA1